Pathway: Microbial metabolism in diverse environments - Staphylococcus aureus subsp. aureus ST228/10497 (MRSA)
KEGG pathway sauj01120
Organism: Staphylococcus aureus subsp. aureus ST228/10497 (MRSA) (Prokaryotes > Bacteria > Bacilli > Staphylococcus)
The steps and any description are KEGG's general ones. This genome's genes are matched to them by orthology.
Class: Pathway map

[Pentose phosphate pathway (Pentose phosphate cycle) (module M00004, complete in this genome)]
(1) beta-D-Glucose 6-phosphate <=> D-Glucono-1,5-lactone 6-phosphate. beta-D-Glucose 6-phosphate + NADP+ <=> D-Glucono-1,5-lactone 6-phosphate + NADPH + H+ (R02736, EC 1.1.1.363, 1.1.1.49). Catalysed by glucose-6-phosphate 1-dehydrogenase: SAI2T2_1010950. Alternatively: beta-D-Glucose 6-phosphate + NAD+ <=> D-Glucono-1,5-lactone 6-phosphate + NADH + H+ (R10907, EC 1.1.1.363). Catalysed by glucose-6-phosphate 1-dehydrogenase: SAI2T2_1010950.
(2) D-Glucono-1,5-lactone 6-phosphate <=> 6-Phospho-D-gluconate. D-Glucono-1,5-lactone 6-phosphate + H2O <=> 6-Phospho-D-gluconate (R02035, EC 3.1.1.31). Catalysed by 6-phosphogluconolactonase: SAI2T2_1014600.
(3) 6-Phospho-D-gluconate <=> D-Ribulose 5-phosphate. 6-Phospho-D-gluconate + NADP+ <=> D-Ribulose 5-phosphate + CO2 + NADPH + H+ (R01528, EC 1.1.1.44). Catalysed by 6-phosphogluconate dehydrogenase: gnd (SAI2T2_1011000). Alternatively: 6-Phospho-D-gluconate + NAD+ <=> D-Ribulose 5-phosphate + CO2 + NADH + H+ (R10221, EC 1.1.1.343). Catalysed by 6-phosphogluconate dehydrogenase: gnd.
(4) D-Ribulose 5-phosphate <=> D-Xylulose 5-phosphate (R01529, EC 5.1.3.1). Catalysed by ribulose-phosphate 3-epimerase: cfxE (SAI2T2_1008730).
(5) From the product of step 3: D-Ribulose 5-phosphate <=> D-Ribose 5-phosphate. D-Ribose 5-phosphate <=> D-Ribulose 5-phosphate (R01056, EC 5.3.1.6). Catalysed by ribose 5-phosphate isomerase A: rpiA (SAI2T2_1017300).
(6) D-Ribose 5-phosphate + D-Xylulose 5-phosphate <=> Sedoheptulose 7-phosphate + D-Glyceraldehyde 3-phosphate. Sedoheptulose 7-phosphate + D-Glyceraldehyde 3-phosphate <=> D-Ribose 5-phosphate + D-Xylulose 5-phosphate (R01641, EC 2.2.1.1). Catalysed by transketolase: tktA (SAI2T2_1009650).
(7) Sedoheptulose 7-phosphate + D-Glyceraldehyde 3-phosphate <=> D-Erythrose 4-phosphate + D-Fructose 6-phosphate (R08575, EC 2.2.1.2). Catalysed by transaldolase: SAI2T2_1013090.
(8) D-Erythrose 4-phosphate + D-Xylulose 5-phosphate <=> D-Fructose 6-phosphate + D-Glyceraldehyde 3-phosphate. D-Fructose 6-phosphate + D-Glyceraldehyde 3-phosphate <=> D-Erythrose 4-phosphate + D-Xylulose 5-phosphate (R01067, EC 2.2.1.1). Catalysed by transketolase: tktA.
(9) D-Fructose 6-phosphate <=> alpha-D-Glucose 6-phosphate. alpha-D-Glucose 6-phosphate <=> D-Fructose 6-phosphate (R13199, EC 5.3.1.9). Catalysed by glucose-6-phosphate isomerase: SAI2T2_1006750.
(10) alpha-D-Glucose 6-phosphate <=> beta-D-Glucose 6-phosphate (R02739, EC 5.3.1.9). Catalysed by glucose-6-phosphate isomerase: SAI2T2_1006750.

[Formaldehyde assimilation, ribulose monophosphate pathway (module M00345, complete in this genome)]
(1) D-Ribulose 5-phosphate + Formaldehyde <=> D-arabino-Hex-3-ulose 6-phosphate (R05338, EC 4.1.2.43). Catalysed by 3-hexulose-6-phosphate synthase: SAI2T2_1004420.
(2) D-arabino-Hex-3-ulose 6-phosphate <=> D-Fructose 6-phosphate (R05339, EC 5.3.1.27). Catalysed by 6-phospho-3-hexuloisomerase: SAI2T2_1004430.
(3) D-Fructose 6-phosphate <=> D-Fructose 1,6-bisphosphate. ATP + D-Fructose 6-phosphate <=> ADP + D-Fructose 1,6-bisphosphate (R00756, EC 2.7.1.11). Catalysed by 6-phosphofructokinase 1: pfkA (SAI2T2_1012400).
(4) D-Fructose 1,6-bisphosphate <=> D-Glyceraldehyde 3-phosphate. D-Fructose 1,6-bisphosphate <=> Glycerone phosphate + D-Glyceraldehyde 3-phosphate (R01068, EC 4.1.2.13). Catalysed by fructose-bisphosphate aldolase, class I: fda (SAI2T2_1019470); fructose-bisphosphate aldolase, class II: SAI2T2_1015660.

[Phosphate acetyltransferase-acetate kinase pathway, acetyl-CoA => acetate (module M00579, complete in this genome)]
(1) Acetyl-CoA <=> Acetyl phosphate. Acetyl-CoA + Orthophosphate <=> CoA + Acetyl phosphate (R00230, EC 2.3.1.8). Catalysed by phosphate acetyltransferase: pta (SAI2T2_1004540).
(2) Acetyl phosphate <=> Acetate. ATP + Acetate <=> ADP + Acetyl phosphate (R00315, EC 2.7.2.1). Catalysed by acetate kinase: ackA (SAI2T2_1012510).

[Reductive pentose phosphate cycle (Calvin cycle) (module M00165, partly present)]
(1) CO2 + D-Ribulose 1,5-bisphosphate <=> 3-Phospho-D-glycerate. Reaction R00024. No gene is listed for this step.
(2) 3-Phospho-D-glycerate <=> 3-Phospho-D-glyceroyl phosphate. ATP + 3-Phospho-D-glycerate <=> ADP + 3-Phospho-D-glyceroyl phosphate (R01512, EC 2.7.2.3). Catalysed by phosphoglycerate kinase: pgk (SAI2T2_1006090).
(3) 3-Phospho-D-glyceroyl phosphate <=> D-Glyceraldehyde 3-phosphate. D-Glyceraldehyde 3-phosphate + Orthophosphate + NAD+ <=> 3-Phospho-D-glyceroyl phosphate + NADH + H+ (R01061, EC 1.2.1.12, 1.2.1.59). Catalysed by glyceraldehyde 3-phosphate dehydrogenase (phosphorylating): gap (SAI2T2_1006080); glyceraldehyde-3-phosphate dehydrogenase (NAD(P)+) (phosphorylating): gapB (SAI2T2_1012290). Alternatively: D-Glyceraldehyde 3-phosphate + Orthophosphate + NADP+ <=> 3-Phospho-D-glyceroyl phosphate + NADPH + H+ (R01063, EC 1.2.1.59). Catalysed by glyceraldehyde-3-phosphate dehydrogenase (NAD(P)+) (phosphorylating): gapB.
(4) D-Glyceraldehyde 3-phosphate <=> Glycerone phosphate (R01015, EC 5.3.1.1). Catalysed by triosephosphate isomerase (TIM): tpi (SAI2T2_1006100).
(5) D-Glyceraldehyde 3-phosphate + Glycerone phosphate <=> D-Fructose 1,6-bisphosphate. Reaction R01068 (fda, SAI2T2_1015660), as in step 4 of module M00345.
(6) D-Fructose 1,6-bisphosphate <=> D-Fructose 6-phosphate. D-Fructose 1,6-bisphosphate + H2O <=> D-Fructose 6-phosphate + Orthophosphate (R00762, EC 3.1.3.11). Catalysed by fructose-1,6-bisphosphatase III: fbp (SAI2T2_1018740).
(7) D-Fructose 6-phosphate + D-Glyceraldehyde 3-phosphate <=> D-Erythrose 4-phosphate + D-Xylulose 5-phosphate. Reaction R01067 (tktA), as in step 8 of module M00004.
(8) D-Erythrose 4-phosphate + Glycerone phosphate <=> Sedoheptulose 1,7-bisphosphate. Sedoheptulose 1,7-bisphosphate <=> Glycerone phosphate + D-Erythrose 4-phosphate (R01829, EC 4.1.2.13). Catalysed by fructose-bisphosphate aldolase, class I: fda; fructose-bisphosphate aldolase, class II: SAI2T2_1015660.
(9) From the product of step 7: D-Erythrose 4-phosphate + D-Fructose 6-phosphate <=> Sedoheptulose 7-phosphate + D-Glyceraldehyde 3-phosphate. Reaction R08575 (SAI2T2_1013090), as in step 7 of module M00004.
(10) From the product of step 8: Sedoheptulose 1,7-bisphosphate <=> Sedoheptulose 7-phosphate. Reaction R01845. No gene is listed for this step.
(11) Sedoheptulose 7-phosphate + D-Glyceraldehyde 3-phosphate <=> D-Ribose 5-phosphate + D-Xylulose 5-phosphate. Reaction R01641 (tktA), as in step 6 of module M00004.
(12) D-Ribose 5-phosphate <=> D-Ribulose 5-phosphate. Reaction R01056 (rpiA), as in step 5 of module M00004.
(13) From the product of step 11: D-Xylulose 5-phosphate <=> D-Ribulose 5-phosphate. Reaction R01529 (cfxE), as in step 4 of module M00004.
(14) D-Ribulose 5-phosphate <=> D-Ribulose 1,5-bisphosphate. Reaction R01523. No gene is listed for this step.

[Reductive citrate cycle (Arnon-Buchanan cycle) (module M00173, partly present)]
(1) Acetyl-CoA <=> Pyruvate. 2 Reduced ferredoxin + Acetyl-CoA + CO2 + 2 H+ <=> 2 Oxidized ferredoxin + Pyruvate + CoA (R01196, EC 1.2.7.11). Catalysed by 2-oxoglutarate/2-oxoacid ferredoxin oxidoreductase subunit alpha: SAI2T2_1009290; 2-oxoglutarate/2-oxoacid ferredoxin oxidoreductase subunit beta: SAI2T2_1009300.
(2) Pyruvate <=> Phosphoenolpyruvate. Reaction R00199 or R00206. No gene is listed for this step.
(3) Phosphoenolpyruvate <=> Oxaloacetate. Reaction R00345. No gene is listed for this step.
  Alternative to steps 2-3: Pyruvate <=> Oxaloacetate. ATP + Pyruvate + HCO3- <=> ADP + Orthophosphate + Oxaloacetate (R00344, EC 6.4.1.1). Catalysed by pyruvate carboxylase: pycA (SAI2T2_1007940).
(4) Oxaloacetate <=> (S)-Malate. Reaction R00342. No gene is listed for this step.
(5) (S)-Malate <=> Fumarate. (S)-Malate <=> Fumarate + H2O (R01082, EC 4.2.1.2). Catalysed by fumarate hydratase, class II: SAI2T2_1013710.
(6) Fumarate <=> Succinate. Quinone + Succinate <=> Hydroquinone + Fumarate (R02164, EC 1.3.5.1). Catalysed by succinate dehydrogenase flavoprotein subunit: SAI2T2_1008190; succinate dehydrogenase iron-sulfur subunit: SAI2T2_1008200; succinate dehydrogenase cytochrome b subunit: sdhC (SAI2T2_1008180).
(7) Succinate <=> Succinyl-CoA. ATP + Succinate + CoA <=> ADP + Orthophosphate + Succinyl-CoA (R00405, EC 6.2.1.5). Catalysed by succinyl-CoA synthetase alpha subunit: sucD (SAI2T2_1008910); succinyl-CoA synthetase beta subunit: sucC (SAI2T2_1008900).
(8) Succinyl-CoA <=> 2-Oxoglutarate. 2 Reduced ferredoxin + Succinyl-CoA + CO2 + 2 H+ <=> 2 Oxidized ferredoxin + 2-Oxoglutarate + CoA (R01197, EC 1.2.7.11, 1.2.7.3). Catalysed by 2-oxoglutarate/2-oxoacid ferredoxin oxidoreductase subunit alpha: SAI2T2_1009290; 2-oxoglutarate/2-oxoacid ferredoxin oxidoreductase subunit beta: SAI2T2_1009300.
(9) 2-Oxoglutarate <=> Isocitrate. Isocitrate + NADP+ <=> 2-Oxoglutarate + CO2 + NADPH + H+ (R00267, EC 1.1.1.42). Catalysed by isocitrate dehydrogenase: citC (SAI2T2_1012360).
(10) Isocitrate <=> cis-Aconitate. Isocitrate <=> cis-Aconitate + H2O (R01900, EC 4.2.1.3). Catalysed by aconitate hydratase A / 2-methylisocitrate dehydratase: citB (SAI2T2_1009710).
(11) cis-Aconitate <=> Citrate. Citrate <=> cis-Aconitate + H2O (R01325, EC 4.2.1.3). Catalysed by aconitate hydratase A / 2-methylisocitrate dehydratase: citB.
(12) Citrate <=> (3S)-Citryl-CoA. Reaction R01322. No gene is listed for this step.
(13) (3S)-Citryl-CoA <=> Oxaloacetate + Acetyl-CoA. Reaction R00354. No gene is listed for this step.

[Dissimilatory nitrate reduction, nitrate => ammonia (module M00530, partly present)]
(1) Nitrate <=> Nitrite. Nitrite + Acceptor + H2O <=> Nitrate + Reduced acceptor (R00798, EC 1.7.99.-). Catalysed by nitrate reductase / nitrite oxidoreductase, alpha subunit: narG (SAI2T2_1017770); nitrate reductase / nitrite oxidoreductase, beta subunit: narH (SAI2T2_1017760); nitrate reductase gamma subunit: narI (SAI2T2_1017740). Alternatively: Nitrate + Hydroquinone <=> Nitrite + Quinone + H2O (R09497, EC 1.7.5.1). Catalysed by nitrate reductase / nitrite oxidoreductase, alpha subunit: narG; nitrate reductase / nitrite oxidoreductase, beta subunit: narH; nitrate reductase gamma subunit: narI.
(2) Nitrite <=> Ammonia. Ammonia + 3 NAD+ + 2 H2O <=> Nitrite + 3 NADH + 3 H+ (R00787, EC 1.7.1.4). Catalysed by nitrite reductase [NAD(P)H] large subunit: SAI2T2_1017790.

[Further reactions]
  Acetyl-CoA <=> Malonyl-CoA. ATP + Acetyl-CoA + HCO3- <=> ADP + Orthophosphate + Malonyl-CoA (R00742, EC 6.4.1.2). Catalysed by acetyl-CoA carboxylase, biotin carboxylase subunit: accC (SAI2T2_1011100), accC_1 (SAI2T2_1011690); acetyl-CoA carboxylase carboxyl transferase subunit alpha: accA (SAI2T2_1012410); acetyl-CoA carboxylase carboxyl transferase subunit beta: accD (SAI2T2_1012420); acetyl-CoA carboxylase biotin carboxyl carrier protein: accB (SAI2T2_1011110).
  Propenoyl-CoA <=> Propanoyl-CoA. Propanoyl-CoA + NADP+ <=> Propenoyl-CoA + NADPH + H+ (R00919, EC 1.3.1.-). Catalysed by acrylyl-CoA reductase (NADPH): SAI2T2_1017590.
  (S)-3-Hydroxybutanoyl-CoA <=> Acetoacetyl-CoA. (S)-3-Hydroxybutanoyl-CoA + NAD+ <=> Acetoacetyl-CoA + NADH + H+ (R01975, EC 1.1.1.35). Catalysed by 3-hydroxyacyl-CoA dehydrogenase: SAI2T2_1001770.
  Acetoacetyl-CoA <=> Acetyl-CoA. 2 Acetyl-CoA <=> CoA + Acetoacetyl-CoA (R00238, EC 2.3.1.16, 2.3.1.9). Catalysed by acetyl-CoA C-acetyltransferase: SAI2T2_1002720, SAI2T2_1004470; acetyl-CoA acyltransferase: SAI2T2_1001760.
  Catechol <=> 2-Hydroxymuconate semialdehyde. Catechol + Oxygen <=> 2-Hydroxymuconate semialdehyde (R00816, EC 1.13.11.2). Catalysed by catechol 2,3-dioxygenase: SAI2T2_1018780.
  Acetaldehyde <=> Acetyl-CoA. Acetaldehyde + CoA + NAD+ <=> Acetyl-CoA + NADH + H+ (R00228, EC 1.2.1.10). Catalysed by acetaldehyde dehydrogenase / alcohol dehydrogenase: adhE (SAI2T2_1001030).
  4-Methylcatechol <=> 2-Hydroxy-5-methyl-cis,cis-muconic semialdehyde. 4-Methylcatechol + Oxygen <=> 2-Hydroxy-5-methyl-cis,cis-muconic semialdehyde (R05295, EC 1.13.11.2). Catalysed by catechol 2,3-dioxygenase: SAI2T2_1018780.
  Oxaloacetate + Acetyl-CoA <=> Citrate. Citrate + CoA <=> Acetyl-CoA + H2O + Oxaloacetate (R00351, EC 2.3.3.5). Catalysed by 2-methylcitrate synthase: citZ (SAI2T2_1012370).
  Isocitrate <=> Oxalosuccinate. Isocitrate + NADP+ <=> Oxalosuccinate + NADPH + H+ (R01899, EC 1.1.1.42). Catalysed by isocitrate dehydrogenase: citC.
  Oxalosuccinate <=> 2-Oxoglutarate. Oxalosuccinate <=> 2-Oxoglutarate + CO2 (R00268, EC 1.1.1.42). Catalysed by isocitrate dehydrogenase: citC.
  2-Oxoglutarate <=> L-Glutamate. L-Glutamate + NADP+ + H2O <=> 2-Oxoglutarate + Ammonia + NADPH + H+ (R00248, EC 1.4.1.13). Catalysed by glutamate synthase (NADPH) large chain: gltB (SAI2T2_1003450); glutamate synthase (NADPH) small chain: gltD (SAI2T2_1003460).
  Glutaryl-CoA <=> Crotonoyl-CoA. Glutaryl-CoA + Electron-transferring flavoprotein <=> Crotonoyl-CoA + Reduced electron-transferring flavoprotein + CO2 (R02488, EC 1.3.8.6). Catalysed by glutaryl-CoA dehydrogenase: fadD (SAI2T2_1001780).
  Glycine <=> L-Serine. 5,10-Methylenetetrahydrofolate + Glycine + H2O <=> Tetrahydrofolate + L-Serine (R00945, EC 2.1.2.1). Catalysed by glycine hydroxymethyltransferase: glyA (SAI2T2_1015570).
  Hydroxypyruvate <=> D-Glycerate. D-Glycerate + NAD+ <=> Hydroxypyruvate + NADH + H+ (R01388, EC 1.1.1.26). Catalysed by glyoxylate reductase: SAI2T2_1006550.
  D-Glycerate <=> 2-Phospho-D-glycerate. D-Glycerate + ATP <=> 2-Phospho-D-glycerate + ADP (R08572, EC 2.7.1.165). Catalysed by glycerate 2-kinase: SAI2T2_1005780, glxK (SAI2T2_1018060).
  2-Phospho-D-glycerate <=> Phosphoenolpyruvate. 2-Phospho-D-glycerate <=> Phosphoenolpyruvate + H2O (R00658, EC 4.2.1.11). Catalysed by enolase 1/2/3: eno (SAI2T2_1006120).
  3-Oxoadipyl-CoA <=> Succinyl-CoA. Succinyl-CoA + Acetyl-CoA <=> CoA + 3-Oxoadipyl-CoA (R00829, EC 2.3.1.16). Catalysed by acetyl-CoA acyltransferase: SAI2T2_1001760.
  Acetate <=> Acetyl-CoA. ATP + Acetate + CoA <=> AMP + Diphosphate + Acetyl-CoA (R00235, EC 6.2.1.1). Catalysed by acetyl-CoA synthetase: acs (SAI2T2_1012720), SAI2T2_1019490.
  Formate + Tetrahydrofolate <=> 10-Formyltetrahydrofolate. Tetrahydrofolate + Formate + ATP <=> ADP + Orthophosphate + 10-Formyltetrahydrofolate (R00943, EC 6.3.4.3). Catalysed by formate--tetrahydrofolate ligase: fhs (SAI2T2_1012710).
  10-Formyltetrahydrofolate <=> 5,10-Methenyltetrahydrofolate. 5,10-Methenyltetrahydrofolate + H2O <=> 10-Formyltetrahydrofolate + H+ (R01655, EC 3.5.4.9). Catalysed by methylenetetrahydrofolate dehydrogenase (NADP+) / methenyltetrahydrofolate cyclohydrolase: folD (SAI2T2_1007540).
  5,10-Methenyltetrahydrofolate <=> 5,10-Methylenetetrahydrofolate. 5,10-Methylenetetrahydrofolate + NADP+ <=> 5,10-Methenyltetrahydrofolate + NADPH (R01220, EC 1.5.1.5). Catalysed by methylenetetrahydrofolate dehydrogenase (NADP+) / methenyltetrahydrofolate cyclohydrolase: folD.
  5,10-Methylenetetrahydrofolate <=> 5-Methyltetrahydrofolate. 5-Methyltetrahydrofolate + NAD+ <=> 5,10-Methylenetetrahydrofolate + NADH + H+ (R07168, EC 1.5.1.54). Catalysed by methionine synthase / methylenetetrahydrofolate reductase (NADH): SAI2T2_1002750.
  L-Aspartate <=> 4-Phospho-L-aspartate. ATP + L-Aspartate <=> ADP + 4-Phospho-L-aspartate (R00480, EC 2.7.2.4). Catalysed by aspartate kinase: SAI2T2_1009550, lysC (SAI2T2_1010080).
  4-Phospho-L-aspartate <=> L-Aspartate 4-semialdehyde. L-Aspartate 4-semialdehyde + Orthophosphate + NADP+ <=> 4-Phospho-L-aspartate + NADPH + H+ (R02291, EC 1.2.1.11). Catalysed by aspartate-semialdehyde dehydrogenase: asd (SAI2T2_1010090).
  Ascorbate <=> L-Ascorbate 6-phosphate. Protein N(pi)-phospho-L-histidine + Ascorbate <=> Protein histidine + L-Ascorbate 6-phosphate (R07671, EC 2.7.1.194). Catalysed by ascorbate PTS system EIIC component: SAI2T2_1002540.
  Oxaloacetate <=> Phosphoenolpyruvate. ATP + Oxaloacetate <=> ADP + Phosphoenolpyruvate + CO2 (R00341, EC 4.1.1.49). Catalysed by phosphoenolpyruvate carboxykinase (ATP): pckA (SAI2T2_1013140).
  Sulfite <=> Hydrogen sulfide. Hydrogen sulfide + 3 NADP+ + 3 H2O <=> Sulfite + 3 NADPH + 3 H+ (R00858, EC 1.8.1.2). Catalysed by sulfite reductase (NADPH) flavoprotein alpha-component: SAI2T2_1019590.
  Nitrite <=> Ammonia. Ammonia + 3 NADP+ + 2 H2O <=> Nitrite + 3 NADPH + 3 H+ (R00789, EC 1.7.1.4). Catalysed by nitrite reductase [NAD(P)H] large subunit: SAI2T2_1017790.
  (Z)-But-2-ene-1,2,3-tricarboxylate <=> (2S,3R)-3-Hydroxybutane-1,2,3-tricarboxylate. (2S,3R)-3-Hydroxybutane-1,2,3-tricarboxylate <=> (Z)-But-2-ene-1,2,3-tricarboxylate + H2O (R04425, EC 4.2.1.99). Catalysed by aconitate hydratase A / 2-methylisocitrate dehydratase: citB.
  (S)-Malate <=> Oxaloacetate. (S)-Malate + Quinone <=> Oxaloacetate + Hydroquinone (R00361, EC 1.1.5.4). Catalysed by malate dehydrogenase (quinone): mqo1 (SAI2T2_1017540), mqo2 (SAI2T2_1019480).
  Acetaldehyde <=> Acetate. Acetaldehyde + NAD+ + H2O <=> Acetate + NADH + H+ (R00710, EC 1.2.1.3). Catalysed by aldehyde dehydrogenase (NAD+): SAI2T2_1001200, aldA (SAI2T2_1015640).
  Glycolate <=> Glyoxylate. Glycolate + NAD+ <=> Glyoxylate + NADH + H+ (R00717, EC 1.1.1.26). Catalysed by glyoxylate reductase: SAI2T2_1006550.
  Pyruvate <=> Phosphoenolpyruvate. ATP + Pyruvate <=> ADP + Phosphoenolpyruvate (R00200, EC 2.7.1.40). Catalysed by pyruvate kinase: pykA (SAI2T2_1012390).
  Pyruvate <=> Acetyl-CoA. Pyruvate + CoA + NAD+ <=> Acetyl-CoA + CO2 + NADH + H+ (R00209, EC 1.2.1.104). Catalysed by pyruvate dehydrogenase E1 component subunit alpha: SAI2T2_1007780; pyruvate dehydrogenase E1 component subunit beta: pdhB (SAI2T2_1007790); dihydrolipoyl dehydrogenase: pdhD (SAI2T2_1007810), SAI2T2_1011060; pyruvate dehydrogenase E2 component (dihydrolipoyllysine-residue acetyltransferase): pdhC (SAI2T2_1007800).
  Pyruvate <=> Acetyl-CoA. Acetyl-CoA + Formate <=> CoA + Pyruvate (R00212, EC 2.3.1.54). Catalysed by formate C-acetyltransferase: pflB (SAI2T2_1001720).
  L-Glutamate <=> L-Glutamine. 2 L-Glutamate + NADP+ <=> L-Glutamine + 2-Oxoglutarate + NADPH + H+ (R00114, EC 1.4.1.13). Catalysed by glutamate synthase (NADPH) large chain: gltB; glutamate synthase (NADPH) small chain: gltD.
  L-Glutamate <=> 2-Oxoglutarate. L-Glutamate + NAD+ + H2O <=> 2-Oxoglutarate + Ammonia + NADH + H+ (R00243, EC 1.4.1.2). Catalysed by glutamate dehydrogenase: gudB (SAI2T2_1006710).
  2-Oxoglutarate <=> Succinyl-CoA. 2-Oxoglutarate + CoA + NAD+ <=> Succinyl-CoA + CO2 + NADH + H+ (R08549, EC 1.2.1.105). Catalysed by 2-oxoglutarate dehydrogenase E1 component: sucA (SAI2T2_1010230); dihydrolipoyl dehydrogenase: pdhD, SAI2T2_1011060; 2-oxoglutarate dehydrogenase E2 component (dihydrolipoamide succinyltransferase): odhB (SAI2T2_1010220).
  4-Aminobutanoate <=> Succinate semialdehyde. 4-Aminobutanoate + 2-Oxoglutarate <=> Succinate semialdehyde + L-Glutamate (R01648, EC 2.6.1.19). Catalysed by 4-aminobutyrate aminotransferase: SAI2T2_1019460.
  L-Glutamyl-tRNA(Glu) <=> (S)-4-Amino-5-oxopentanoate. L-Glutamyl-tRNA(Glu) + NADPH + H+ <=> (S)-4-Amino-5-oxopentanoate + tRNA(Glu) + NADP+ (R04109, EC 1.2.1.70). Catalysed by glutamyl-tRNA reductase: hemA (SAI2T2_1012170).
  (S)-4-Amino-5-oxopentanoate <=> 5-Aminolevulinate. 5-Aminolevulinate <=> (S)-4-Amino-5-oxopentanoate (R02272, EC 5.4.3.8). Catalysed by glutamate-1-semialdehyde 2,1-aminomutase: hemL (SAI2T2_1012120), hemL (SAI2T2_1014110).
  5-Aminolevulinate <=> Porphobilinogen. 2 5-Aminolevulinate <=> Porphobilinogen + 2 H2O (R00036, EC 4.2.1.24). Catalysed by porphobilinogen synthase: hemB (SAI2T2_1012130).
  Porphobilinogen <=> Hydroxymethylbilane. 4 Porphobilinogen + H2O <=> Hydroxymethylbilane + 4 Ammonia (R00084, EC 2.5.1.61). Catalysed by hydroxymethylbilane synthase: hemC (SAI2T2_1012150).
  Hydroxymethylbilane <=> Uroporphyrinogen III. Hydroxymethylbilane <=> Uroporphyrinogen III + H2O (R03165, EC 4.2.1.75). Catalysed by uroporphyrinogen-III synthase: hemD (SAI2T2_1012140).
  Uroporphyrinogen III <=> Precorrin 2. 2 S-Adenosyl-L-methionine + Uroporphyrinogen III <=> 2 S-Adenosyl-L-homocysteine + Precorrin 2 (R03194, EC 2.1.1.107). Catalysed by uroporphyrin-III C-methyltransferase: nasF (SAI2T2_1017780).
  3-Phospho-D-glycerate <=> 3-Phosphonooxypyruvate. 3-Phospho-D-glycerate + NAD+ <=> 3-Phosphonooxypyruvate + NADH + H+ (R01513, EC 1.1.1.95). Catalysed by D-3-phosphoglycerate dehydrogenase / 2-oxoglutarate reductase: serA (SAI2T2_1012630).
  D-Ribose 5-phosphate <=> 5-Phospho-alpha-D-ribose 1-diphosphate. ATP + D-Ribose 5-phosphate <=> AMP + 5-Phospho-alpha-D-ribose 1-diphosphate (R01049, EC 2.7.6.1). Catalysed by ribose-phosphate pyrophosphokinase: prs (SAI2T2_1003710).
  D-Lysine <=> 6-Amino-2-oxohexanoate. D-Lysine + 2-Oxo acid <=> 6-Amino-2-oxohexanoate + D-Amino acid (R02851, EC 2.6.1.21). Catalysed by D-alanine transaminase: SAI2T2_1012870.
  L-Serine <=> O-Acetyl-L-serine. L-Serine + Acetyl-CoA <=> O-Acetyl-L-serine + CoA (R00586, EC 2.3.1.30). Catalysed by serine O-acetyltransferase: cysE (SAI2T2_1004060).
  Hydrogen sulfide + O-Acetyl-L-serine <=> Acetate + L-Cysteine. O-Acetyl-L-serine + Hydrogen sulfide <=> L-Cysteine + Acetate (R00897, EC 2.5.1.47). Catalysed by cysteine synthase: cysK (SAI2T2_1003810).
  L-Serine <=> 5,10-Methylenetetrahydromethanopterin. L-Serine + 5,6,7,8-Tetrahydromethanopterin <=> 5,10-Methylenetetrahydromethanopterin + Glycine + H2O (R09099, EC 2.1.2.1). Catalysed by glycine hydroxymethyltransferase: glyA.
  2-Phospho-D-glycerate <=> 3-Phospho-D-glycerate (R01518, EC 5.4.2.11, 5.4.2.12). Catalysed by 2,3-bisphosphoglycerate-dependent phosphoglycerate mutase: SAI2T2_1002850, gpm (SAI2T2_1017920); 2,3-bisphosphoglycerate-independent phosphoglycerate mutase: pgm (SAI2T2_1006110).
  alpha-D-Glucose 6-phosphate <=> beta-D-Fructose 6-phosphate (R02740, EC 5.3.1.9). Catalysed by glucose-6-phosphate isomerase: SAI2T2_1006750.
  Formate <=> CO2. Formate + NAD+ <=> H+ + CO2 + NADH (R00519, EC 1.17.1.9). Catalysed by formate dehydrogenase: fdh (SAI2T2_1001270); formate dehydrogenase major subunit: SAI2T2_1017050.
  2,3-Dihydroxytoluene <=> 2-Hydroxy-6-keto-2,4-heptadienoate. 2,3-Dihydroxytoluene + Oxygen <=> 2-Hydroxy-6-keto-2,4-heptadienoate (R04089, EC 1.13.11.2). Catalysed by catechol 2,3-dioxygenase: SAI2T2_1018780.
  D-Gluconic acid <=> 6-Phospho-D-gluconate. ATP + D-Gluconic acid <=> ADP + 6-Phospho-D-gluconate (R01737, EC 2.7.1.12). Catalysed by gluconokinase: gntK (SAI2T2_1018640).
  L-Aspartate 4-semialdehyde <=> (2S,4S)-4-Hydroxy-2,3,4,5-tetrahydrodipicolinate. L-Aspartate 4-semialdehyde + Pyruvate <=> (2S,4S)-4-Hydroxy-2,3,4,5-tetrahydrodipicolinate + H2O (R10147, EC 4.3.3.7). Catalysed by 4-hydroxy-tetrahydrodipicolinate synthase: dapA (SAI2T2_1010100).
  3-Hydroxypimeloyl-CoA <=> 3-Oxopimeloyl-CoA. 3-Hydroxypimeloyl-CoA + NAD+ <=> 3-Oxopimeloyl-CoA + NADH + H+ (R05305, EC 1.1.1.35). Catalysed by 3-hydroxyacyl-CoA dehydrogenase: SAI2T2_1001770.
  3-Oxopimeloyl-CoA <=> Glutaryl-CoA. 3-Oxopimeloyl-CoA + CoA <=> Glutaryl-CoA + Acetyl-CoA (R05586, EC 2.3.1.16). Catalysed by acetyl-CoA acyltransferase: SAI2T2_1001760.
  Urea <=> HCO3- + Ammonia. Urea + 2 H2O <=> HCO3- + 2 Ammonia (R13420, EC 3.5.1.5). Catalysed by urease subunit alpha: ureC (SAI2T2_1016910).
  Ammonia <=> L-Glutamine. ATP + L-Glutamate + Ammonia <=> ADP + Orthophosphate + L-Glutamine (R00253, EC 6.3.1.2). Catalysed by glutamine synthetase: glnA (SAI2T2_1009450).
  3'-Phosphoadenylyl sulfate <=> Adenylyl sulfate. 3'-Phosphoadenylyl sulfate + H2O <=> Adenylyl sulfate + Orthophosphate (R00508, EC 3.1.3.7). Catalysed by bifunctional oligoribonuclease and PAP phosphatase NrnA: SAI2T2_1012450.
  O-Succinyl-L-homoserine + Hydrogen sulfide <=> L-Homocysteine + Succinate (R01288, EC 2.5.1.48). Catalysed by cystathionine gamma-synthase: SAI2T2_1002770.
  Hydrogen sulfide <=> Polysulfide. n Hydrogen sulfide + n Quinone <=> Polysulfide + n Hydroquinone (R10152, EC 1.8.5.4). Catalysed by sulfide:quinone oxidoreductase: SAI2T2_1000470.
  Carbamoyl phosphate <=> Ammonia + CO2. ATP + Ammonia + HCO3- <=> ADP + Carbamoyl phosphate + H2O (R00150, EC 2.7.2.2). Catalysed by carbamate kinase: SAI2T2_1008320, arcC2 (SAI2T2_1019700).
  D-Glucose 1-phosphate <=> UDP-glucose. UTP + D-Glucose 1-phosphate <=> Diphosphate + UDP-glucose (R00289, EC 2.7.7.9). Catalysed by UTP--glucose-1-phosphate uridylyltransferase: gtaB (SAI2T2_1018610).
  (R)-Lactate <=> Pyruvate. (R)-Lactate + NAD+ <=> Pyruvate + NADH + H+ (R00704, EC 1.1.1.28). Catalysed by D-lactate dehydrogenase: ddh (SAI2T2_1018800), SAI2T2_1019050.
  Ethanol <=> Acetaldehyde. Ethanol + NAD+ <=> Acetaldehyde + NADH + H+ (R00754, EC 1.1.1.1). Catalysed by acetaldehyde dehydrogenase / alcohol dehydrogenase: adhE; alcohol dehydrogenase, propanol-preferring: SAI2T2_1004690.
  D-Fructose 1-phosphate <=> Glycerone phosphate. D-Fructose 1-phosphate <=> Glycerone phosphate + D-Glyceraldehyde (R02568, EC 4.1.2.13). Catalysed by fructose-bisphosphate aldolase, class I: fda; fructose-bisphosphate aldolase, class II: SAI2T2_1015660.
  alpha-D-Glucose <=> beta-D-Glucose (R01602, EC 5.1.3.3). Catalysed by aldose 1-epimerase: SAI2T2_1017320.
  beta-D-Glucose <=> beta-D-Glucose 6-phosphate. ATP + beta-D-Glucose <=> ADP + beta-D-Glucose 6-phosphate (R01600, EC 2.7.1.2). Catalysed by glucokinase: glcK (SAI2T2_1011240).
  alpha-D-Glucose <=> alpha-D-Glucose 6-phosphate. ATP + alpha-D-Glucose <=> ADP + alpha-D-Glucose 6-phosphate (R01786, EC 2.7.1.2). Catalysed by glucokinase: glcK.
  D-Glucose 1-phosphate <=> alpha-D-Glucose 6-phosphate (R00959, EC 5.4.2.2). Catalysed by phosphoglucomutase: SAI2T2_1018560.
  Butanal <=> Butanoyl-CoA. Butanal + CoA + NAD+ <=> Butanoyl-CoA + NADH + H+ (R01172, EC 1.2.1.10). Catalysed by acetaldehyde dehydrogenase / alcohol dehydrogenase: adhE.
  L-Homoserine <=> O-Phospho-L-homoserine. ATP + L-Homoserine <=> ADP + O-Phospho-L-homoserine (R01771, EC 2.7.1.39). Catalysed by homoserine kinase: thrB (SAI2T2_1009580).
  O-Phospho-L-homoserine <=> L-Threonine. O-Phospho-L-homoserine + H2O <=> L-Threonine + Orthophosphate (R01466, EC 4.2.3.1). Catalysed by threonine synthase: thrC (SAI2T2_1009570).
  L-Threonine <=> Glycine. L-Threonine <=> Glycine + Acetaldehyde (R00751, EC 4.1.2.48). Catalysed by threonine aldolase: gLY1 (SAI2T2_1009460).
  L-Homoserine <=> L-Aspartate 4-semialdehyde. L-Homoserine + NAD+ <=> L-Aspartate 4-semialdehyde + NADH + H+ (R01773, EC 1.1.1.3). Catalysed by homoserine dehydrogenase: dhoM (SAI2T2_1009560).
  L-Homoserine <=> L-Aspartate 4-semialdehyde. L-Homoserine + NADP+ <=> L-Aspartate 4-semialdehyde + NADPH + H+ (R01775, EC 1.1.1.3). Catalysed by homoserine dehydrogenase: dhoM.
  L-Homoserine <=> O-Succinyl-L-homoserine. Succinyl-CoA + L-Homoserine <=> CoA + O-Succinyl-L-homoserine (R01777, EC 2.3.1.46). Catalysed by homoserine O-acetyltransferase/O-succinyltransferase: SAI2T2_1000100.
  (S)-Lactate <=> Pyruvate. (S)-Lactate + NAD+ <=> Pyruvate + NADH + H+ (R00703, EC 1.1.1.27). Catalysed by L-lactate dehydrogenase: ldh (SAI2T2_1001840), ldh2 (SAI2T2_1019440).
  N-Succinyl-LL-2,6-diaminoheptanedioate <=> LL-2,6-Diaminoheptanedioate. N-Succinyl-LL-2,6-diaminoheptanedioate + H2O <=> Succinate + LL-2,6-Diaminoheptanedioate (R02734, EC 3.5.1.18). Catalysed by succinyl-diaminopimelate desuccinylase: SAI2T2_1012880.
  meso-2,6-Diaminoheptanedioate <=> L-Lysine. meso-2,6-Diaminoheptanedioate <=> L-Lysine + CO2 (R00451, EC 4.1.1.20). Catalysed by diaminopimelate decarboxylase: lysA (SAI2T2_1010150).
  D-Fructose <=> D-Fructose 1-phosphate. Protein N(pi)-phospho-L-histidine + D-Fructose <=> Protein histidine + D-Fructose 1-phosphate (R03232, EC 2.7.1.202). Catalysed by fructose PTS system EIIBC or EIIC component: fruA (SAI2T2_1005420).
  7-Methyl-3-oxo-6-octenoyl-CoA <=> 5-Methylhex-4-enoyl-CoA + Acetyl-CoA. 7-Methyl-3-oxo-6-octenoyl-CoA + CoA <=> 5-Methylhex-4-enoyl-CoA + Acetyl-CoA (R08091, EC 2.3.1.16). Catalysed by acetyl-CoA acyltransferase: SAI2T2_1001760.
  5-Methyl-3-oxo-4-hexenoyl-CoA <=> 3-Methylcrotonyl-CoA. 5-Methyl-3-oxo-4-hexenoyl-CoA + CoA <=> 3-Methylcrotonyl-CoA + Acetyl-CoA (R08095, EC 2.3.1.16). Catalysed by acetyl-CoA acyltransferase: SAI2T2_1001760.
  2,3,4,5-Tetrahydrodipicolinate <=> (2S,4S)-4-Hydroxy-2,3,4,5-tetrahydrodipicolinate. 2,3,4,5-Tetrahydrodipicolinate + NAD+ + H2O <=> (2S,4S)-4-Hydroxy-2,3,4,5-tetrahydrodipicolinate + NADH + H+ (R04198, EC 1.17.1.8). Catalysed by 4-hydroxy-tetrahydrodipicolinate reductase: dapB (SAI2T2_1010110).
  2,3,4,5-Tetrahydrodipicolinate <=> (2S,4S)-4-Hydroxy-2,3,4,5-tetrahydrodipicolinate. 2,3,4,5-Tetrahydrodipicolinate + NADP+ + H2O <=> (2S,4S)-4-Hydroxy-2,3,4,5-tetrahydrodipicolinate + NADPH + H+ (R04199, EC 1.17.1.8). Catalysed by 4-hydroxy-tetrahydrodipicolinate reductase: dapB.
  3-Sulfocatechol <=> 2-Hydroxymuconate. 3-Sulfocatechol + Oxygen + H2O <=> 2-Hydroxymuconate + Sulfite (R07795, EC 1.13.11.2). Catalysed by catechol 2,3-dioxygenase: SAI2T2_1018780.
  Chloroacetaldehyde <=> Chloroacetic acid. Chloroacetaldehyde + NAD+ + H2O <=> Chloroacetic acid + NADH + H+ (R05286, EC 1.2.1.3). Catalysed by aldehyde dehydrogenase (NAD+): SAI2T2_1001200, aldA.
  trans-3-Chloro-2-propene-1-ol <=> trans-3-Chloroallyl aldehyde. trans-3-Chloro-2-propene-1-ol + NAD+ <=> trans-3-Chloroallyl aldehyde + NADH + H+ (R05233, EC 1.1.1.1). Catalysed by acetaldehyde dehydrogenase / alcohol dehydrogenase: adhE; alcohol dehydrogenase, propanol-preferring: SAI2T2_1004690.
  trans-3-Chloroallyl aldehyde <=> trans-3-Chloroacrylic acid. trans-3-Chloroallyl aldehyde + H2O <=> trans-3-Chloroacrylic acid + 2 H+ (R05237, EC 1.2.1.3). Catalysed by aldehyde dehydrogenase (NAD+): SAI2T2_1001200, aldA.
  cis-3-Chloro-2-propene-1-ol <=> cis-3-Chloroallyl aldehyde. cis-3-Chloro-2-propene-1-ol + NAD+ <=> cis-3-Chloroallyl aldehyde + NADH + H+ (R05234, EC 1.1.1.1). Catalysed by acetaldehyde dehydrogenase / alcohol dehydrogenase: adhE; alcohol dehydrogenase, propanol-preferring: SAI2T2_1004690.
  cis-3-Chloroallyl aldehyde <=> cis-3-Chloroacrylic acid. cis-3-Chloroallyl aldehyde + H2O <=> cis-3-Chloroacrylic acid + 2 H+ (R05238, EC 1.2.1.3). Catalysed by aldehyde dehydrogenase (NAD+): SAI2T2_1001200, aldA.
  3-Vinylcatechol <=> 2-Hydroxy-6-oxoocta-2,4,7-trienoate. 3-Vinylcatechol + Oxygen <=> 2-Hydroxy-6-oxoocta-2,4,7-trienoate (R05404, EC 1.13.11.2). Catalysed by catechol 2,3-dioxygenase: SAI2T2_1018780.
  Benzoylacetyl-CoA <=> Benzoyl-CoA. Benzoylacetyl-CoA + CoA <=> Benzoyl-CoA + Acetyl-CoA (R05506, EC 2.3.1.16). Catalysed by acetyl-CoA acyltransferase: SAI2T2_1001760.
  4-Chlorocatechol <=> 5-Chloro-2-hydroxymuconic semialdehyde. 4-Chlorocatechol + Oxygen <=> 5-Chloro-2-hydroxymuconic semialdehyde (R05406, EC 1.13.11.2). Catalysed by catechol 2,3-dioxygenase: SAI2T2_1018780.
  Lactoyl-CoA <=> (S)-Lactate. Lactoyl-CoA + Acetate <=> (S)-Lactate + Acetyl-CoA (R05508, EC 2.8.3.1). Catalysed by propionate CoA-transferase: SAI2T2_1001800.
  1-Hydroxymethylnaphthalene <=> 1-Naphthaldehyde. 1-Hydroxymethylnaphthalene + NAD+ <=> 1-Naphthaldehyde + NADH + H+ (R06917, EC 1.1.1.1). Catalysed by acetaldehyde dehydrogenase / alcohol dehydrogenase: adhE; alcohol dehydrogenase, propanol-preferring: SAI2T2_1004690.
  (2-Naphthyl)methanol <=> 2-Naphthaldehyde. (2-Naphthyl)methanol + NAD+ <=> 2-Naphthaldehyde + NADH + H+ (R06927, EC 1.1.1.1). Catalysed by acetaldehyde dehydrogenase / alcohol dehydrogenase: adhE; alcohol dehydrogenase, propanol-preferring: SAI2T2_1004690.
  (R)-Lactate <=> Methylglyoxal. (R)-Lactate <=> Methylglyoxal + H2O (R09796, EC 4.2.1.130). Catalysed by D-lactate dehydratase / protein deglycase: hchA (SAI2T2_1004220).
  Methanesulfonic acid <=> Sulfite. Methanesulfonic acid + Reduced FMN + Oxygen <=> FMN + Sulfite + H2O + Formaldehyde (R10206, EC 1.14.14.34, 1.14.14.5). Catalysed by FMN reductase: SAI2T2_1002600.
  3,24-Dioxocholest-4-en-26-oyl-CoA <=> 3-Oxochol-4-en-24-oyl-CoA. 3,24-Dioxocholest-4-en-26-oyl-CoA + CoA <=> 3-Oxochol-4-en-24-oyl-CoA + Propanoyl-CoA (R13467, EC 2.3.1.16). Catalysed by acetyl-CoA acyltransferase: SAI2T2_1001760.
  3,22-Dioxochol-4-en-24-oyl-CoA <=> 3-Oxopregnene-20-carboxyl-CoA. 3,22-Dioxochol-4-en-24-oyl-CoA + CoA <=> 3-Oxopregnene-20-carboxyl-CoA + Acetyl-CoA (R13471, EC 2.3.1.16). Catalysed by acetyl-CoA acyltransferase: SAI2T2_1001760.
  3-[(3aS,4S,5R,7aS)-5-Hydroxy-7a-methyl-1-oxooctahydro-1H-inden-4-yl]-3-oxopropanoyl-CoA <=> (3aS,4S,5R,7aS)-5-Hydroxy-7a-methyl-1-oxooctahydro-1H-indene-4-carboxyl-CoA + Acetyl-CoA. 3-[(3aS,4S,5R,7aS)-5-Hydroxy-7a-methyl-1-oxooctahydro-1H-inden-4-yl]-3-oxopropanoyl-CoA + CoA <=> (3aS,4S,5R,7aS)-5-Hydroxy-7a-methyl-1-oxooctahydro-1H-indene-4-carboxyl-CoA + Acetyl-CoA (R13479, EC 2.3.1.16). Catalysed by acetyl-CoA acyltransferase: SAI2T2_1001760.
  9-Carboxy-6-methyl-3,7-dioxononanoyl-CoA <=> 7-Carboxy-4-methyl-5-oxoheptanoyl-CoA. 9-Carboxy-6-methyl-3,7-dioxononanoyl-CoA + CoA <=> 7-Carboxy-4-methyl-5-oxoheptanoyl-CoA + Acetyl-CoA (R13483, EC 2.3.1.16). Catalysed by acetyl-CoA acyltransferase: SAI2T2_1001760.

[Modules complete in this genome]
  Formaldehyde assimilation, ribulose monophosphate pathway (M00345)
  Pentose phosphate pathway (Pentose phosphate cycle) (M00004)
  Pentose phosphate pathway, oxidative phase, glucose-6P => ribulose-5P (M00006)
  Pentose phosphate pathway, non-oxidative phase, fructose-6P => ribose-5P (M00007)
  Phosphate acetyltransferase-acetate kinase pathway, acetyl-CoA => acetate (M00579)
  Pentose phosphate pathway, archaea, fructose-6P => ribose-5P (M00580)
